A KEGG organism pathway
Organism: Listeria grayi (Prokaryotes > Bacteria > Bacilli > Listeria) (part 3 of 6)
Genes are placed on KEGG's reference pathway by orthology. The organism may not use every step.

## Reaction sequence 33
4. (S)-1-Pyrroline-5-carboxylate <=> L-Proline. L-Proline + NADP+ <=> (S)-1-Pyrroline-5-carboxylate + NADPH + H+ (R01251, EC 1.5.1.2). Catalysed by pyrroline-5-carboxylate reductase: proC (NCTC10812_02585).

## Reaction sequence 34
1. alpha-D-Glucose <=> alpha-D-Glucose 6-phosphate. Reaction R01786 (glcK_1), as in step 1 of reaction sequence 6.
2. alpha-D-Glucose 6-phosphate <=> D-Glucose 1-phosphate. D-Glucose 1-phosphate <=> alpha-D-Glucose 6-phosphate (R00959, EC 5.4.2.2). Catalysed by phosphoglucomutase: pgcA (NCTC10812_02458).
3. D-Glucose 1-phosphate <=> UDP-glucose. UTP + D-Glucose 1-phosphate <=> Diphosphate + UDP-glucose (R00289, EC 2.7.7.9). Catalysed by UTP--glucose-1-phosphate uridylyltransferase: gtaB (NCTC10812_01813).

## Reaction sequence 35
1. Carbamoyl phosphate + L-Ornithine <=> L-Citrulline. Carbamoyl phosphate + L-Ornithine <=> Orthophosphate + L-Citrulline (R01398, EC 2.1.3.3). Catalysed by ornithine carbamoyltransferase: argF (NCTC10812_01581).
2. L-Citrulline + L-Aspartate <=> N-(L-Arginino)succinate. ATP + L-Citrulline + L-Aspartate <=> AMP + Diphosphate + N-(L-Arginino)succinate (R01954, EC 6.3.4.5). Catalysed by argininosuccinate synthase: argG (NCTC10812_00754).
3. N-(L-Arginino)succinate <=> L-Arginine + Fumarate. N-(L-Arginino)succinate <=> Fumarate + L-Arginine (R01086, EC 4.3.2.1). Catalysed by argininosuccinate lyase: argH (NCTC10812_00753).

## Reaction sequence 36
1. UDP-N-acetyl-alpha-D-glucosamine <=> N-Acetyl-D-mannosamine. UDP-N-acetyl-alpha-D-glucosamine + H2O <=> N-Acetyl-D-mannosamine + UDP (R00414, EC 3.2.1.183). Catalysed by UDP-N-acetylglucosamine 2-epimerase (hydrolysing): neuC (NCTC10812_01042).
2. N-Acetyl-D-mannosamine <=> N-Acetylneuraminate. N-Acetylneuraminate + Orthophosphate <=> N-Acetyl-D-mannosamine + Phosphoenolpyruvate + H2O (R01804, EC 2.5.1.56). Catalysed by N-acetylneuraminate synthase: spsE (NCTC10812_01041).
3. N-Acetylneuraminate <=> CMP-N-acetylneuraminate. CTP + N-Acetylneuraminate <=> Diphosphate + CMP-N-acetylneuraminate (R01117, EC 2.7.7.43). Catalysed by N-acylneuraminate cytidylyltransferase: neuA (NCTC10812_01044).

## Reaction sequence 37
1. L-Serine <=> O-Acetyl-L-serine. L-Serine + Acetyl-CoA <=> O-Acetyl-L-serine + CoA (R00586, EC 2.3.1.30). Catalysed by serine O-acetyltransferase: cysE (NCTC10812_00251).
2. O-Acetyl-L-serine + Hydrogen sulfide <=> L-Cysteine. O-Acetyl-L-serine + Hydrogen sulfide <=> L-Cysteine + Acetate (R00897, EC 2.5.1.47). Catalysed by cysteine synthase: cysK (NCTC10812_00214), mccA (NCTC10812_01714).

## Reaction sequence 38
1. Acetyl-CoA <=> Acetyl phosphate. Acetyl-CoA + Orthophosphate <=> CoA + Acetyl phosphate (R00230, EC 2.3.1.8). Catalysed by phosphate acetyltransferase: pta (NCTC10812_02022).
2. Acetyl phosphate <=> Acetate. ATP + Acetate <=> ADP + Acetyl phosphate (R00315, EC 2.7.2.1). Catalysed by acetate kinase: ackA (NCTC10812_01572).

## Reaction sequence 39
1. UDP-N-acetyl-alpha-D-glucosamine <=> UDP-N-acetyl-D-mannosamine (R00420, EC 5.1.3.14). Catalysed by UDP-N-acetylglucosamine 2-epimerase (non-hydrolysing): neuC, mnaA_2 (NCTC10812_02531).
2. UDP-N-acetyl-D-mannosamine <=> UDP-N-acetyl-D-mannosaminouronate. UDP-N-acetyl-D-mannosamine + 2 NAD+ + H2O <=> UDP-N-acetyl-D-mannosaminouronate + 2 NADH + 2 H+ (R03317, EC 1.1.1.336). Catalysed by UDP-N-acetyl-D-mannosaminuronic acid dehydrogenase: ywqF_1 (NCTC10812_00284), ywqF_3 (NCTC10812_01722).

## Reaction sequence 40 (genes listed for only part of it)
1. GTP <=> Formamidopyrimidine nucleoside triphosphate. GTP + H2O <=> Formamidopyrimidine nucleoside triphosphate (R00428, EC 3.5.4.16). Catalysed by GTP cyclohydrolase IA: folE (NCTC10812_00885).
2. Formamidopyrimidine nucleoside triphosphate <=> 2,5-Diaminopyrimidine nucleoside triphosphate. Formamidopyrimidine nucleoside triphosphate + H2O <=> 2,5-Diaminopyrimidine nucleoside triphosphate + Formate (R05046, EC 3.5.4.16). Catalysed by GTP cyclohydrolase IA: folE.
3. 2,5-Diaminopyrimidine nucleoside triphosphate <=> 2,5-Diamino-6-(5'-triphosphoryl-3',4'-trihydroxy-2'-oxopentyl)-amino-4-oxopyrimidine (R05048, EC 3.5.4.16). Catalysed by GTP cyclohydrolase IA: folE.
4. 2,5-Diamino-6-(5'-triphosphoryl-3',4'-trihydroxy-2'-oxopentyl)-amino-4-oxopyrimidine <=> 7,8-Dihydroneopterin 3'-triphosphate. 7,8-Dihydroneopterin 3'-triphosphate + H2O <=> 2,5-Diamino-6-(5'-triphosphoryl-3',4'-trihydroxy-2'-oxopentyl)-amino-4-oxopyrimidine (R04639, EC 3.5.4.16). Catalysed by GTP cyclohydrolase IA: folE.
5. 7,8-Dihydroneopterin 3'-triphosphate <=> Dihydroneopterin phosphate. Reaction R04638. No gene is listed for this step.
6. Dihydroneopterin phosphate <=> 7,8-Dihydroneopterin. Reaction R04621. No gene is listed for this step.
7. 7,8-Dihydroneopterin <=> 6-(Hydroxymethyl)-7,8-dihydropterin. 7,8-Dihydroneopterin <=> Glycolaldehyde + 6-(Hydroxymethyl)-7,8-dihydropterin (R03504, EC 4.1.2.25). Catalysed by 7,8-dihydroneopterin aldolase/epimerase/oxygenase: folB (NCTC10812_00219).
8. 6-(Hydroxymethyl)-7,8-dihydropterin <=> 6-Hydroxymethyl-7,8-dihydropterin diphosphate. ATP + 6-(Hydroxymethyl)-7,8-dihydropterin <=> AMP + 6-Hydroxymethyl-7,8-dihydropterin diphosphate (R03503, EC 2.7.6.3). Catalysed by 2-amino-4-hydroxy-6-hydroxymethyldihydropteridine diphosphokinase: folK (NCTC10812_00220).
9. From the product of step 7: 6-(Hydroxymethyl)-7,8-dihydropterin <=> Dihydropteroate. 6-(Hydroxymethyl)-7,8-dihydropterin + 4-Aminobenzoate <=> Dihydropteroate + H2O (R03066, EC 2.5.1.15). Catalysed by dihydropteroate synthase: folP (NCTC10812_00218).
10. From the product of step 8: 6-Hydroxymethyl-7,8-dihydropterin diphosphate <=> Dihydropteroate. 6-Hydroxymethyl-7,8-dihydropterin diphosphate + 4-Aminobenzoate <=> Diphosphate + Dihydropteroate (R03067, EC 2.5.1.15). Catalysed by dihydropteroate synthase: folP.
11. Dihydropteroate <=> Dihydrofolate. ATP + Dihydropteroate + L-Glutamate <=> ADP + Orthophosphate + Dihydrofolate (R02237, EC 6.3.2.12, 6.3.2.17). Catalysed by dihydrofolate synthase / folylpolyglutamate synthase: fgs (NCTC10812_01539).
12. Dihydrofolate <=> Tetrahydrofolate. Tetrahydrofolate + NAD+ <=> Dihydrofolate + NADH + H+ (R00936, EC 1.5.1.3). Catalysed by dihydrofolate reductase: dfrA (NCTC10812_00949). Alternatively: Tetrahydrofolate + NADP+ <=> Dihydrofolate + NADPH + H+ (R00939, EC 1.5.1.3). Catalysed by dihydrofolate reductase: dfrA.

## Reaction sequence 41 (genes listed for only part of it)
1. CO2 + D-Ribulose 1,5-bisphosphate <=> 3-Phospho-D-glycerate. Reaction R00024. No gene is listed for this step.
2. 3-Phospho-D-glycerate <=> 3-Phospho-D-glyceroyl phosphate. Reaction R01512 (pgk), as in step 7 of reaction sequence 6.
3. 3-Phospho-D-glyceroyl phosphate <=> D-Glyceraldehyde 3-phosphate. Reaction R01061 (gapA1, gap), as in step 6 of reaction sequence 6.
4. D-Glyceraldehyde 3-phosphate <=> Glycerone phosphate. Reaction R01015 (tpiA), as in step 5 of reaction sequence 6.
5. D-Glyceraldehyde 3-phosphate + Glycerone phosphate <=> D-Fructose 1,6-bisphosphate. Reaction R01068 (fba_1, gatY), as in step 4 of reaction sequence 6.
6. D-Fructose 1,6-bisphosphate <=> D-Fructose 6-phosphate. D-Fructose 1,6-bisphosphate + H2O <=> D-Fructose 6-phosphate + Orthophosphate (R00762, EC 3.1.3.11). Catalysed by fructose-1,6-bisphosphatase III: fbp (NCTC10812_02014).
7. D-Fructose 6-phosphate + D-Glyceraldehyde 3-phosphate <=> D-Erythrose 4-phosphate + D-Xylulose 5-phosphate. Reaction R01067 (tkt_1, tkt_2, dxs_2, tkt_3), as in step 8 of reaction sequence 2.
8. D-Erythrose 4-phosphate + Glycerone phosphate <=> Sedoheptulose 1,7-bisphosphate. Sedoheptulose 1,7-bisphosphate <=> Glycerone phosphate + D-Erythrose 4-phosphate (R01829, EC 4.1.2.13). Catalysed by fructose-bisphosphate aldolase, class II: fba_1, gatY.
9. From the product of step 7: D-Erythrose 4-phosphate + D-Fructose 6-phosphate <=> Sedoheptulose 7-phosphate + D-Glyceraldehyde 3-phosphate. Reaction R08575 (tal), as in step 7 of reaction sequence 2.
10. From the product of step 8: Sedoheptulose 1,7-bisphosphate <=> Sedoheptulose 7-phosphate. Reaction R01845. No gene is listed for this step.
11. Sedoheptulose 7-phosphate + D-Glyceraldehyde 3-phosphate <=> D-Ribose 5-phosphate + D-Xylulose 5-phosphate. Reaction R01641 (tkt_1, tkt_2, dxs_2, tkt_3), as in step 6 of reaction sequence 2.
12. D-Ribose 5-phosphate <=> D-Ribulose 5-phosphate. Reaction R01056 (rpiA), as in step 5 of reaction sequence 2.
13. From the product of step 11: D-Xylulose 5-phosphate <=> D-Ribulose 5-phosphate. Reaction R01529 (rpe), as in step 4 of reaction sequence 2.
14. D-Ribulose 5-phosphate <=> D-Ribulose 1,5-bisphosphate. Reaction R01523. No gene is listed for this step.

## Reaction sequence 42
1. L-Glutamate <=> L-Glutamyl-tRNA(Glu). tRNA(Glu) + L-Glutamate + ATP <=> L-Glutamyl-tRNA(Glu) + Diphosphate + AMP (R05578, EC 6.1.1.24). Catalysed by nondiscriminating glutamyl-tRNA synthetase: gltX (NCTC10812_00246).
2. L-Glutamyl-tRNA(Glu) <=> (S)-4-Amino-5-oxopentanoate. Reaction R04109 (hemA), as in step 1 of reaction sequence 10.
3. (S)-4-Amino-5-oxopentanoate <=> 5-Aminolevulinate. Reaction R02272 (hemL1, hemL), as in step 2 of reaction sequence 10.
4. 5-Aminolevulinate <=> Porphobilinogen. Reaction R00036 (hemB), as in step 3 of reaction sequence 10.
5. Porphobilinogen <=> Hydroxymethylbilane. Reaction R00084 (hemC), as in step 4 of reaction sequence 10.
6. Hydroxymethylbilane <=> Uroporphyrinogen III. Reaction R03165 (NCTC10812_01544), as in step 5 of reaction sequence 10.
7. Uroporphyrinogen III <=> Coproporphyrinogen III. Reaction R03197 (hemE), as in step 6 of reaction sequence 10.
8. Coproporphyrinogen III <=> Protoporphyrinogen IX. Coproporphyrinogen III + 2 S-Adenosyl-L-methionine <=> Protoporphyrinogen IX + 2 CO2 + 2 L-Methionine + 2 5'-Deoxyadenosine (R06895, EC 1.3.98.3). Catalysed by oxygen-independent coproporphyrinogen III oxidase: hemN (NCTC10812_01430).
9. Protoporphyrinogen IX <=> Protoporphyrin. Protoporphyrinogen IX + 3 Oxygen <=> Protoporphyrin + 3 Hydrogen peroxide (R03222, EC 1.3.3.4). Catalysed by protoporphyrinogen/coproporphyrinogen III oxidase: hemY.
10. Protoporphyrin <=> Heme. Protoporphyrin + Fe2+ <=> Heme + 2 H+ (R00310, EC 4.98.1.1). Catalysed by protoporphyrin/coproporphyrin ferrochelatase: hemH.

## Reaction sequence 43 (genes listed for only part of it)
1. Acetyl-CoA + Oxaloacetate <=> Citrate. Reaction R00351 (citZ), as in step 1 of reaction sequence 13.
2. Citrate <=> Isocitrate. Reaction R01325 (citB), as in step 2 of reaction sequence 13. Then: Reaction R01900 (citB), as in step 2 of reaction sequence 13. Alternatively: Reaction R01324 (citB), as in step 2 of reaction sequence 13.
3. Isocitrate <=> 2-Oxoglutarate. Reaction R01899 (icd), as in step 3 of reaction sequence 13. Then: Reaction R00268 (icd), as in step 3 of reaction sequence 13. Alternatively: Reaction R00267 (icd), as in step 3 of reaction sequence 13.
4. 2-Oxoglutarate + Enzyme N6-(lipoyl)lysine => [Dihydrolipoyllysine-residue succinyltransferase] S-succinyldihydrolipoyllysine. Reaction R00621 then R03316 or R01700. No gene is listed for this step.
5. [Dihydrolipoyllysine-residue succinyltransferase] S-succinyldihydrolipoyllysine => Succinyl-CoA + Enzyme N6-(dihydrolipoyl)lysine. Reaction R02570. No gene is listed for this step.
6. Enzyme N6-(dihydrolipoyl)lysine <=> Enzyme N6-(lipoyl)lysine. Enzyme N6-(dihydrolipoyl)lysine + NAD+ <=> Enzyme N6-(lipoyl)lysine + NADH + H+ (R07618, EC 1.8.1.4). Catalysed by dihydrolipoyl dehydrogenase: lpd, pdhD.
7. Succinyl-CoA <=> Succinate. Reaction R00405 or R00432 or R00727 or R10343. No gene is listed for this step.
8. Succinate <=> Fumarate. Reaction R02164. No gene is listed for this step.
9. Fumarate <=> (S)-Malate. (S)-Malate <=> Fumarate + H2O (R01082, EC 4.2.1.2). Catalysed by fumarate hydratase, class II: fumC (NCTC10812_02206).
10. (S)-Malate <=> Oxaloacetate. Reaction R00342 or R00361. No gene is listed for this step.

## Reaction sequence 44 (genes listed for only part of it)
1. L-Aspartate <=> 4-Phospho-L-aspartate. Reaction R00480 (lysC_1, lysC_2, thrA), as in step 1 of reaction sequence 7.
2. 4-Phospho-L-aspartate <=> L-Aspartate 4-semialdehyde. Reaction R02291 (asd), as in step 2 of reaction sequence 7.
3. L-Aspartate 4-semialdehyde <=> (2S,4S)-4-Hydroxy-2,3,4,5-tetrahydrodipicolinate. Reaction R10147 (dapA_1, dapA_2), as in step 3 of reaction sequence 7.
4. (2S,4S)-4-Hydroxy-2,3,4,5-tetrahydrodipicolinate <=> 2,3,4,5-Tetrahydrodipicolinate. Reaction R04198 (dapB), as in step 4 of reaction sequence 7. Alternatively: Reaction R04199 (dapB), as in step 4 of reaction sequence 7.
5. 2,3,4,5-Tetrahydrodipicolinate <=> N-Succinyl-2-L-amino-6-oxoheptanedioate. Reaction R04365. No gene is listed for this step.
6. N-Succinyl-2-L-amino-6-oxoheptanedioate <=> N-Succinyl-LL-2,6-diaminoheptanedioate. N-Succinyl-LL-2,6-diaminoheptanedioate + 2-Oxoglutarate <=> N-Succinyl-2-L-amino-6-oxoheptanedioate + L-Glutamate (R04475, EC 2.6.1.17). Catalysed by acetylornithine/N-succinyldiaminopimelate aminotransferase: argD.
7. N-Succinyl-LL-2,6-diaminoheptanedioate <=> LL-2,6-Diaminoheptanedioate. N-Succinyl-LL-2,6-diaminoheptanedioate + H2O <=> Succinate + LL-2,6-Diaminoheptanedioate (R02734, EC 3.5.1.18). Catalysed by succinyl-diaminopimelate desuccinylase: dapE (NCTC10812_01358), NCTC10812_01624.
8. LL-2,6-Diaminoheptanedioate <=> meso-2,6-Diaminoheptanedioate. Reaction R02735 (dapF), as in step 8 of reaction sequence 7.
9. meso-2,6-Diaminoheptanedioate <=> L-Lysine. Reaction R00451 (lysA), as in step 9 of reaction sequence 7.

## Reaction sequence 45 (genes listed for only part of it)
1. Chorismate <=> Isochorismate (R01717, EC 5.4.4.2). Catalysed by menaquinone-specific isochorismate synthase: dhbC (NCTC10812_01200).
2. Isochorismate <=> 2-Succinyl-5-enolpyruvyl-6-hydroxy-3-cyclohexene-1-carboxylate. Isochorismate + 2-Oxoglutarate <=> 2-Succinyl-5-enolpyruvyl-6-hydroxy-3-cyclohexene-1-carboxylate + CO2 (R08165, EC 2.2.1.9). Catalysed by 2-succinyl-5-enolpyruvyl-6-hydroxy-3-cyclohexene-1-carboxylate synthase: menD (NCTC10812_01201).
3. 2-Succinyl-5-enolpyruvyl-6-hydroxy-3-cyclohexene-1-carboxylate <=> (1R,6R)-6-Hydroxy-2-succinylcyclohexa-2,4-diene-1-carboxylate. Reaction R08166. No gene is listed for this step.
4. (1R,6R)-6-Hydroxy-2-succinylcyclohexa-2,4-diene-1-carboxylate <=> 2-Succinylbenzoate. 2-Succinylbenzoate + H2O <=> (1R,6R)-6-Hydroxy-2-succinylcyclohexa-2,4-diene-1-carboxylate (R04031, EC 4.2.1.113). Catalysed by o-succinylbenzoate synthase: menC (NCTC10812_02515).
5. 2-Succinylbenzoate <=> 2-Succinylbenzoyl-CoA. ATP + 2-Succinylbenzoate + CoA <=> AMP + Diphosphate + 2-Succinylbenzoyl-CoA (R04030, EC 6.2.1.26). Catalysed by o-succinylbenzoate---CoA ligase: menE (NCTC10812_01204).
6. 2-Succinylbenzoyl-CoA <=> 1,4-Dihydroxy-2-naphthoyl-CoA. 2-Succinylbenzoyl-CoA <=> 1,4-Dihydroxy-2-naphthoyl-CoA + H2O (R07263, EC 4.1.3.36). Catalysed by naphthoate synthase: menB (NCTC10812_01203).
7. 1,4-Dihydroxy-2-naphthoyl-CoA <=> 1,4-Dihydroxy-2-naphthoate. 1,4-Dihydroxy-2-naphthoyl-CoA + H2O <=> 1,4-Dihydroxy-2-naphthoate + CoA (R07262, EC 3.1.2.28). Catalysed by 1,4-dihydroxy-2-naphthoyl-CoA hydrolase: NCTC10812_02355.
8. 1,4-Dihydroxy-2-naphthoate + all-trans-Polyprenyl diphosphate <=> Demethylmenaquinol. all-trans-Polyprenyl diphosphate + 1,4-Dihydroxy-2-naphthoate <=> Demethylmenaquinol + Diphosphate + CO2 (R10757, EC 2.5.1.74). Catalysed by 1,4-dihydroxy-2-naphthoate polyprenyltransferase: menA (NCTC10812_01199).
9. Demethylmenaquinol <=> Menaquinol. Demethylmenaquinol + S-Adenosyl-L-methionine <=> Menaquinol + S-Adenosyl-L-homocysteine (R09736, EC 2.1.1.163). Catalysed by demethylmenaquinone methyltransferase / 2-methoxy-6-polyprenyl-1,4-benzoquinol methylase: ubiE_1 (NCTC10812_00887).

## Reaction sequence 46 (genes listed for only part of it)
1. Malonyl-[acyl-carrier protein] <=> Malonyl-[acp] methyl ester. Reaction R09543. No gene is listed for this step.
2. Malonyl-[acp] methyl ester <=> 3-Ketoglutaryl-[acp] methyl ester. Malonyl-[acp] methyl ester + Malonyl-[acyl-carrier protein] <=> 3-Ketoglutaryl-[acp] methyl ester + CO2 + Acyl-carrier protein (R10115, EC 2.3.1.179). Catalysed by 3-oxoacyl-[acyl-carrier-protein] synthase II: fabF_1, fabF_2, fabF_3, fabF_4.
3. 3-Ketoglutaryl-[acp] methyl ester <=> 3-Hydroxyglutaryl-[acp] methyl ester. 3-Ketoglutaryl-[acp] methyl ester + NADPH + H+ <=> 3-Hydroxyglutaryl-[acp] methyl ester + NADP+ (R10116, EC 1.1.1.100). Catalysed by 3-oxoacyl-[acyl-carrier protein] reductase: fabG_4, fabG_5, fabG_6, fabG_7, fabG_8, fabG_10.
4. 3-Hydroxyglutaryl-[acp] methyl ester <=> Enoylglutaryl-[acp] methyl ester. 3-Hydroxyglutaryl-[acp] methyl ester <=> Enoylglutaryl-[acp] methyl ester + H2O (R10117, EC 4.2.1.59). Catalysed by 3-hydroxyacyl-[acyl-carrier-protein] dehydratase: fabZ_1, fabZ_2.
5. Enoylglutaryl-[acp] methyl ester <=> Glutaryl-[acp] methyl ester. Enoylglutaryl-[acp] methyl ester + NADPH + H+ <=> Glutaryl-[acp] methyl ester + NADP+ (R10118, EC 1.3.1.10). Catalysed by enoyl-[acyl-carrier protein] reductase I: fabI.
6. Glutaryl-[acp] methyl ester <=> 3-Ketopimeloyl-[acp] methyl ester. Glutaryl-[acp] methyl ester + Malonyl-[acyl-carrier protein] <=> 3-Ketopimeloyl-[acp] methyl ester + CO2 + Acyl-carrier protein (R10119, EC 2.3.1.179). Catalysed by 3-oxoacyl-[acyl-carrier-protein] synthase II: fabF_1, fabF_2, fabF_3, fabF_4.
7. 3-Ketopimeloyl-[acp] methyl ester <=> 3-Hydroxypimeloyl-[acp] methyl ester. 3-Ketopimeloyl-[acp] methyl ester + NADPH + H+ <=> 3-Hydroxypimeloyl-[acp] methyl ester + NADP+ (R10120, EC 1.1.1.100). Catalysed by 3-oxoacyl-[acyl-carrier protein] reductase: fabG_4, fabG_5, fabG_6, fabG_7, fabG_8, fabG_10.
8. 3-Hydroxypimeloyl-[acp] methyl ester <=> Enoylpimeloyl-[acp] methyl ester. 3-Hydroxypimeloyl-[acp] methyl ester <=> Enoylpimeloyl-[acp] methyl ester + H2O (R10121, EC 4.2.1.59). Catalysed by 3-hydroxyacyl-[acyl-carrier-protein] dehydratase: fabZ_1, fabZ_2.
9. Enoylpimeloyl-[acp] methyl ester <=> Pimeloyl-[acyl-carrier protein] methyl ester. Enoylpimeloyl-[acp] methyl ester + NADPH + H+ <=> Pimeloyl-[acyl-carrier protein] methyl ester + NADP+ (R10122, EC 1.3.1.10). Catalysed by enoyl-[acyl-carrier protein] reductase I: fabI.
10. Pimeloyl-[acyl-carrier protein] methyl ester <=> Pimeloyl-[acyl-carrier protein]. Reaction R09725. No gene is listed for this step.

## Reaction sequence 47 (genes listed for only part of it)
1. L-Glutamyl-tRNA(Glu) <=> (S)-4-Amino-5-oxopentanoate. Reaction R04109 (hemA), as in step 1 of reaction sequence 10.
2. (S)-4-Amino-5-oxopentanoate <=> 5-Aminolevulinate. Reaction R02272 (hemL1, hemL), as in step 2 of reaction sequence 10.
3. 5-Aminolevulinate <=> Porphobilinogen. Reaction R00036 (hemB), as in step 3 of reaction sequence 10.
4. Porphobilinogen <=> Hydroxymethylbilane. Reaction R00084 (hemC), as in step 4 of reaction sequence 10.
5. Hydroxymethylbilane <=> Uroporphyrinogen III. Reaction R03165 (NCTC10812_01544), as in step 5 of reaction sequence 10.
6. Uroporphyrinogen III <=> Precorrin 2. 2 S-Adenosyl-L-methionine + Uroporphyrinogen III <=> 2 S-Adenosyl-L-homocysteine + Precorrin 2 (R03194, EC 2.1.1.107). Catalysed by uroporphyrin-III C-methyltransferase: cysG (NCTC10812_00742).
7. Precorrin 2 <=> Sirohydrochlorin. Precorrin 2 + NAD+ <=> Sirohydrochlorin + NADH + H+ (R03947, EC 1.3.1.76). Catalysed by precorrin-2 dehydrogenase: sirC (NCTC10812_00739).
8. Sirohydrochlorin <=> Siroheme. Reaction R02864. No gene is listed for this step.

## Reaction sequence 48
1. L-Glutamine <=> Carbamoyl phosphate. 2 ATP + L-Glutamine + HCO3- + H2O <=> 2 ADP + Orthophosphate + L-Glutamate + Carbamoyl phosphate (R00575, EC 6.3.5.5). Catalysed by carbamoyl-phosphate synthase large subunit: carB (NCTC10812_00984); carbamoyl-phosphate synthase small subunit: carA (NCTC10812_00983).
2. Carbamoyl phosphate <=> N-Carbamoyl-L-aspartate. Carbamoyl phosphate + L-Aspartate <=> Orthophosphate + N-Carbamoyl-L-aspartate (R01397, EC 2.1.3.2). Catalysed by aspartate carbamoyltransferase catalytic subunit: pyrB (NCTC10812_00981).
3. N-Carbamoyl-L-aspartate <=> (S)-Dihydroorotate. (S)-Dihydroorotate + H2O <=> N-Carbamoyl-L-aspartate (R01993, EC 3.5.2.3). Catalysed by dihydroorotase: NCTC10812_00503, pyrC (NCTC10812_00982).
4. (S)-Dihydroorotate <=> Orotate. (S)-Dihydroorotate + NAD+ <=> Orotate + H+ + NADH (R01869, EC 1.3.1.14). Catalysed by dihydroorotate dehydrogenase electron transfer subunit: pyrK (NCTC10812_00985); dihydroorotate dehydrogenase (NAD+) catalytic subunit: pyrDB (NCTC10812_00986).
5. Orotate + 5-Phospho-alpha-D-ribose 1-diphosphate <=> Orotidine 5'-phosphate. Orotidine 5'-phosphate + Diphosphate <=> Orotate + 5-Phospho-alpha-D-ribose 1-diphosphate (R01870, EC 2.4.2.10). Catalysed by orotate phosphoribosyltransferase: pyrE (NCTC10812_00988).
6. Orotidine 5'-phosphate <=> UMP. Orotidine 5'-phosphate <=> UMP + CO2 (R00965, EC 4.1.1.23). Catalysed by orotidine-5'-phosphate decarboxylase: pyrF (NCTC10812_00987).

## Reaction sequence 49 (genes listed for only part of it)
1. D-Glyceraldehyde 3-phosphate + Pyruvate <=> 1-Deoxy-D-xylulose 5-phosphate. Pyruvate + D-Glyceraldehyde 3-phosphate <=> 1-Deoxy-D-xylulose 5-phosphate + CO2 (R05636, EC 2.2.1.7). Catalysed by 1-deoxy-D-xylulose-5-phosphate synthase: dxs_1 (NCTC10812_01305).
2. 1-Deoxy-D-xylulose 5-phosphate <=> 2-C-Methyl-D-erythritol 4-phosphate. 2-C-Methyl-D-erythritol 4-phosphate + NADP+ <=> 1-Deoxy-D-xylulose 5-phosphate + NADPH + H+ (R05688, EC 1.1.1.267). Catalysed by 1-deoxy-D-xylulose-5-phosphate reductoisomerase: dxr (NCTC10812_01257).
3. 2-C-Methyl-D-erythritol 4-phosphate <=> 4-(Cytidine 5'-diphospho)-2-C-methyl-D-erythritol. 2-C-Methyl-D-erythritol 4-phosphate + CTP <=> 4-(Cytidine 5'-diphospho)-2-C-methyl-D-erythritol + Diphosphate (R05633, EC 2.7.7.60). Catalysed by 2-C-methyl-D-erythritol 4-phosphate cytidylyltransferase: ispD (NCTC10812_00244).
4. 4-(Cytidine 5'-diphospho)-2-C-methyl-D-erythritol <=> 2-Phospho-4-(cytidine 5'-diphospho)-2-C-methyl-D-erythritol. 4-(Cytidine 5'-diphospho)-2-C-methyl-D-erythritol + ATP <=> 2-Phospho-4-(cytidine 5'-diphospho)-2-C-methyl-D-erythritol + ADP (R05634, EC 2.7.1.148). Catalysed by 4-diphosphocytidyl-2-C-methyl-D-erythritol kinase: ispE (NCTC10812_00155).
5. 2-Phospho-4-(cytidine 5'-diphospho)-2-C-methyl-D-erythritol <=> 2-C-Methyl-D-erythritol 2,4-cyclodiphosphate. 2-Phospho-4-(cytidine 5'-diphospho)-2-C-methyl-D-erythritol <=> 2-C-Methyl-D-erythritol 2,4-cyclodiphosphate + CMP (R05637, EC 4.6.1.12). Catalysed by 2-C-methyl-D-erythritol 2,4-cyclodiphosphate synthase: ispF (NCTC10812_00245).
6. 2-C-Methyl-D-erythritol 2,4-cyclodiphosphate <=> 1-Hydroxy-2-methyl-2-butenyl 4-diphosphate. Reaction R08689 or R10859. No gene is listed for this step.
7. 1-Hydroxy-2-methyl-2-butenyl 4-diphosphate <=> Isopentenyl diphosphate. Reaction R05884. No gene is listed for this step.
8. Isopentenyl diphosphate <=> Dimethylallyl diphosphate (R01123, EC 5.3.3.2). Catalysed by isopentenyl-diphosphate Delta-isomerase: fni (NCTC10812_01324).

## Reaction sequence 50 (genes listed for only part of it)
1. Acetyl-CoA <=> Acetoacetyl-CoA. Reaction R00238. No gene is listed for this step.
2. Acetoacetyl-CoA + Acetyl-CoA <=> (S)-3-Hydroxy-3-methylglutaryl-CoA. (S)-3-Hydroxy-3-methylglutaryl-CoA + CoA <=> Acetyl-CoA + H2O + Acetoacetyl-CoA (R01978, EC 2.3.3.10). Catalysed by hydroxymethylglutaryl-CoA synthase: pksG (NCTC10812_01116).
3. (S)-3-Hydroxy-3-methylglutaryl-CoA <=> (R)-Mevalonate. Reaction R02082. No gene is listed for this step.
4. (R)-Mevalonate <=> (R)-5-Phosphomevalonate. ATP + (R)-Mevalonate <=> ADP + (R)-5-Phosphomevalonate (R02245, EC 2.7.1.36). Catalysed by mevalonate kinase: NCTC10812_00013.
5. (R)-5-Phosphomevalonate <=> (R)-5-Diphosphomevalonate. ATP + (R)-5-Phosphomevalonate <=> ADP + (R)-5-Diphosphomevalonate (R03245, EC 2.7.4.2). Catalysed by phosphomevalonate kinase: NCTC10812_00015.
6. (R)-5-Diphosphomevalonate <=> Isopentenyl diphosphate. ATP + (R)-5-Diphosphomevalonate <=> ADP + Orthophosphate + Isopentenyl diphosphate + CO2 (R01121, EC 4.1.1.33). Catalysed by diphosphomevalonate decarboxylase: NCTC10812_00014.
7. Isopentenyl diphosphate <=> Dimethylallyl diphosphate. Reaction R01123 (fni), as in step 8 of reaction sequence 49.

## Reaction sequence 51 (genes listed for only part of it)
1. D-Gluconic acid <=> 2-Dehydro-3-deoxy-D-gluconate. Reaction R01538. No gene is listed for this step.
2. 2-Dehydro-3-deoxy-D-gluconate <=> 2-Dehydro-3-deoxy-6-phospho-D-gluconate. ATP + 2-Dehydro-3-deoxy-D-gluconate <=> ADP + 2-Dehydro-3-deoxy-6-phospho-D-gluconate (R01541, EC 2.7.1.45). Catalysed by 2-dehydro-3-deoxygluconokinase: iolC_1 (NCTC10812_00486), iolC_2 (NCTC10812_00506).
3. 2-Dehydro-3-deoxy-6-phospho-D-gluconate <=> D-Glyceraldehyde 3-phosphate + Pyruvate (R05605, EC 4.1.2.14). Catalysed by 2-dehydro-3-deoxyphosphogluconate aldolase / (4S)-4-hydroxy-2-oxoglutarate aldolase: dgoA (NCTC10812_00485).
4. D-Glyceraldehyde 3-phosphate <=> 3-Phospho-D-glyceroyl phosphate. Reaction R01061 (gapA1, gap), as in step 6 of reaction sequence 6.
5. 3-Phospho-D-glyceroyl phosphate <=> 3-Phospho-D-glycerate. Reaction R01512 (pgk), as in step 7 of reaction sequence 6.

## Reaction sequence 52 (genes listed for only part of it)
1. L-Methionine <=> S-Adenosyl-L-methionine. Orthophosphate + Diphosphate + S-Adenosyl-L-methionine <=> ATP + L-Methionine + H2O (R00177, EC 2.5.1.6). Catalysed by S-adenosylmethionine synthetase: metK (NCTC10812_01213).
2. S-Adenosyl-L-methionine <=> S-Adenosyl-L-homocysteine (R10404, EC 2.1.1.-). Catalysed by putative AdoMet-dependent methyltransferase: NCTC10812_01716.
3. S-Adenosyl-L-homocysteine <=> S-Ribosyl-L-homocysteine. S-Adenosyl-L-homocysteine + H2O <=> S-Ribosyl-L-homocysteine + Adenine (R00194, EC 3.2.2.9). Catalysed by adenosylhomocysteine nucleosidase: mtnN (NCTC10812_01447).
4. S-Ribosyl-L-homocysteine <=> L-Homocysteine. S-Ribosyl-L-homocysteine <=> (S)-4,5-Dihydroxypentane-2,3-dione + L-Homocysteine (R01291, EC 4.4.1.21). Catalysed by S-ribosylhomocysteine lyase: luxS (NCTC10812_01674).
5. L-Homocysteine <=> L-Cystathionine. Reaction R10305. No gene is listed for this step.
6. L-Cystathionine <=> L-Cysteine. Reaction R01001. No gene is listed for this step.

## Reaction sequence 53
1. Chorismate <=> Prephenate (R01715, EC 5.4.99.5). Catalysed by chorismate mutase: aroH (NCTC10812_00892); 3-deoxy-7-phosphoheptulonate synthase / chorismate mutase: aroA_2.
2. Prephenate <=> Phenylpyruvate. Prephenate <=> Phenylpyruvate + H2O + CO2 (R01373, EC 4.2.1.51). Catalysed by prephenate dehydratase: pheA (NCTC10812_01522).
3. Phenylpyruvate <=> L-Phenylalanine. L-Phenylalanine + 2-Oxoglutarate <=> Phenylpyruvate + L-Glutamate (R00694, EC 2.6.1.1, 2.6.1.9). Catalysed by aspartate aminotransferase: NCTC10812_00919; histidinol-phosphate aminotransferase: hisC.

## Reaction sequence 54
1. Chorismate <=> Prephenate. Reaction R01715 (aroH, aroA_2), as in step 1 of reaction sequence 53.
2. Prephenate <=> 3-(4-Hydroxyphenyl)pyruvate. Prephenate + NAD+ <=> 3-(4-Hydroxyphenyl)pyruvate + CO2 + NADH + H+ (R01728, EC 1.3.1.12). Catalysed by prephenate dehydrogenase: tyrC (NCTC10812_00894).
3. 3-(4-Hydroxyphenyl)pyruvate <=> L-Tyrosine. L-Tyrosine + 2-Oxoglutarate <=> 3-(4-Hydroxyphenyl)pyruvate + L-Glutamate (R00734, EC 2.6.1.1, 2.6.1.9). Catalysed by aspartate aminotransferase: NCTC10812_00919; histidinol-phosphate aminotransferase: hisC.

## Reaction sequence 55 (genes listed for only part of it)
1. L-Glutamate <=> 4-Aminobutanoate. L-Glutamate <=> 4-Aminobutanoate + CO2 (R00261, EC 4.1.1.15). Catalysed by glutamate decarboxylase: gadB.
2. 4-Aminobutanoate <=> Succinate semialdehyde. Reaction R01648 or R10178. No gene is listed for this step.
3. Succinate semialdehyde <=> Succinate. Succinate semialdehyde + NAD+ + H2O <=> Succinate + NADH + H+ (R00713, EC 1.2.1.16). Catalysed by succinate-semialdehyde dehydrogenase / glutarate-semialdehyde dehydrogenase: gabD (NCTC10812_01959). Alternatively: Succinate semialdehyde + NADP+ + H2O <=> Succinate + NADPH + H+ (R00714, EC 1.2.1.16, 1.2.1.79). Catalysed by succinate-semialdehyde dehydrogenase / glutarate-semialdehyde dehydrogenase: gabD.

## Reaction sequence 56 (genes listed for only part of it)
1. Pyruvate <=> (R)-2-Methylmalate. Reaction R07399. No gene is listed for this step.
2. (R)-2-Methylmalate <=> 2-Methylmaleate. (R)-2-Methylmalate <=> 2-Methylmaleate + H2O (R03896, EC 4.2.1.35). Catalysed by 3-isopropylmalate/(R)-2-methylmalate dehydratase large subunit: leuC; 3-isopropylmalate/(R)-2-methylmalate dehydratase small subunit: leuD.
3. 2-Methylmaleate <=> D-erythro-3-Methylmalate. 2-Methylmaleate + H2O <=> D-erythro-3-Methylmalate (R03898, EC 4.2.1.35). Catalysed by 3-isopropylmalate/(R)-2-methylmalate dehydratase large subunit: leuC; 3-isopropylmalate/(R)-2-methylmalate dehydratase small subunit: leuD.
4. D-erythro-3-Methylmalate <=> 2-Oxobutanoate. 2-Oxobutanoate + CO2 + NADH + H+ <=> D-erythro-3-Methylmalate + NAD+ (R00994, EC 1.1.1.85). Catalysed by 3-isopropylmalate dehydrogenase: leuB.

## Reaction sequence 57
1. Nitrate <=> Nitrite. Nitrite + Acceptor + H2O <=> Nitrate + Reduced acceptor (R00798, EC 1.7.99.-). Catalysed by nitrate reductase / nitrite oxidoreductase, alpha subunit: narG (NCTC10812_00179); nitrate reductase / nitrite oxidoreductase, beta subunit: narH (NCTC10812_00178); nitrate reductase gamma subunit: narX_1 (NCTC10812_00176).
2. Nitrite <=> Ammonia. Ammonia + 3 NAD+ + 2 H2O <=> Nitrite + 3 NADH + 3 H+ (R00787, EC 1.7.1.4). Catalysed by nitrite reductase [NAD(P)H] small subunit: tmoC (NCTC10812_00741); nitrite reductase [NAD(P)H] large subunit: nroR (NCTC10812_00740). Alternatively: Ammonia + 3 NADP+ + 2 H2O <=> Nitrite + 3 NADPH + 3 H+ (R00789, EC 1.7.1.4). Catalysed by nitrite reductase [NAD(P)H] small subunit: tmoC; nitrite reductase [NAD(P)H] large subunit: nroR.

Name of this pathway: Metabolic pathways - Listeria grayi
KEGG pathway lgz01100
